Pyrimidine metabolism in an organism or community that the file does not name
Subsystem of S29_minglc_871_04-11-2021 (andreas-wagner-uzh/community-assembly-2022), a genome-scale metabolic model of an organism or community that the file does not name. It holds 7 reactions.
The model file names no subsystems; reactions are grouped by the subsystem or pathway that their identifiers have in BiGG, VMH, KEGG or MetaCyc, so a group may be only a fragment of its pathway.

1. ITP:uridine 5'-phosphotransferase
   ITP + uri -> IDP + ump  (cytosol)

2. dCTP:uridine 5'-phosphotransferase
   uri + dCTP -> ump + dcdp  (cytosol)

3. 5,6-Dihydrothymine:NADP+ oxidoreductase
   NADP + Dihydrothymine <-> NADPH + H+ + thym  (cytosol)

4. Cytosine aminohydrolase
   H2O + csn -> NH3 + ura  (cytosol)

5. 5,6-Dihydrouracil:NADP+ oxidoreductase
   NADP + 56dura <-> NADPH + H+ + ura  (cytosol)

6. dCTP aminohydrolase (dUMP-forming)
   2 H2O + dCTP -> PPi + NH3 + dump  (cytosol)

7. 5,10-methylenetetrahydrofolate,FADH2:dUMP C-methyltransferase
   5-10-Methylenetetrahydrofolate + dump + fadh2 -> FAD + Tetrahydrofolate + dtmp  (cytosol)